Biosynthesis of secondary metabolites - Algoriphagus sanaruensis (part 3 of 3)
KEGG pathway alm01110
Organism: Algoriphagus sanaruensis (Prokaryotes > Bacteria > Bacteroidota > Algoriphagus)
The steps and any description are KEGG's general ones. This genome's genes are matched to them by orthology.

[Further reactions]
sn-Glycerol 3-phosphate <=> Glycerone phosphate. sn-Glycerol 3-phosphate + NAD+ <=> Glycerone phosphate + NADH + H+ (R00842, EC 1.1.1.94). Catalysed by glycerol-3-phosphate dehydrogenase (NAD(P)+): AO498_00925.
sn-Glycerol 3-phosphate <=> Glycerone phosphate. sn-Glycerol 3-phosphate + NADP+ <=> Glycerone phosphate + NADPH + H+ (R00844, EC 1.1.1.94). Catalysed by glycerol-3-phosphate dehydrogenase (NAD(P)+): AO498_00925.
sn-Glycerol 3-phosphate <=> Glycerone phosphate. sn-Glycerol 3-phosphate + FAD <=> Glycerone phosphate + FADH2 (R00848, EC 1.1.5.3). Catalysed by glycerol-3-phosphate dehydrogenase: AO498_04705.
sn-Glycerol 3-phosphate <=> 1-Acyl-sn-glycerol 3-phosphate. sn-Glycerol 3-phosphate + Acyl-CoA <=> 1-Acyl-sn-glycerol 3-phosphate + CoA (R00851, EC 2.3.1.15). Catalysed by glycerol-3-phosphate O-acyltransferase: AO498_00930.
D-Ribulose 5-phosphate <=> D-Xylulose 5-phosphate (R01529, EC 5.1.3.1). Catalysed by ribulose-phosphate 3-epimerase: AO498_10480.
2-Polyprenyl-6-methoxy-1,4-benzoquinone <=> 2-Polyprenyl-3-methyl-6-methoxy-1,4-benzoquinone. 2-Polyprenyl-6-methoxy-1,4-benzoquinone + S-Adenosyl-L-methionine <=> 2-Polyprenyl-3-methyl-6-methoxy-1,4-benzoquinone + S-Adenosyl-L-homocysteine (R08774). Catalysed by demethylmenaquinone methyltransferase / 2-methoxy-6-polyprenyl-1,4-benzoquinol methylase: AO498_04905.
D-Fructose 6-phosphate <=> D-Fructose 1,6-bisphosphate. ATP + D-Fructose 6-phosphate <=> ADP + D-Fructose 1,6-bisphosphate (R00756, EC 2.7.1.11). Catalysed by 6-phosphofructokinase 1: AO498_12455, AO498_13130; ATP-dependent phosphofructokinase / diphosphate-dependent phosphofructokinase: AO498_00560.
D-Fructose 1,6-bisphosphate <=> Glycerone phosphate + D-Glyceraldehyde 3-phosphate (R01068, EC 4.1.2.13). Catalysed by fructose-bisphosphate aldolase, class II: AO498_12465.
D-Glyceraldehyde 3-phosphate <=> Glycerone phosphate (R01015, EC 5.3.1.1). Catalysed by triosephosphate isomerase (TIM): AO498_03340.
D-Glyceraldehyde 3-phosphate <=> 3-Phospho-D-glyceroyl phosphate. D-Glyceraldehyde 3-phosphate + Orthophosphate + NAD+ <=> 3-Phospho-D-glyceroyl phosphate + NADH + H+ (R01061, EC 1.2.1.12). Catalysed by glyceraldehyde 3-phosphate dehydrogenase (phosphorylating): AO498_00400, AO498_10390.
D-Glyceraldehyde 3-phosphate + D-Fructose 6-phosphate <=> D-Erythrose 4-phosphate + D-Xylulose 5-phosphate. D-Fructose 6-phosphate + D-Glyceraldehyde 3-phosphate <=> D-Erythrose 4-phosphate + D-Xylulose 5-phosphate (R01067, EC 2.2.1.1). Catalysed by transketolase: AO498_09790, AO498_09795.
D-Glyceraldehyde 3-phosphate + Sedoheptulose 7-phosphate <=> D-Xylulose 5-phosphate + D-Ribose 5-phosphate. Sedoheptulose 7-phosphate + D-Glyceraldehyde 3-phosphate <=> D-Ribose 5-phosphate + D-Xylulose 5-phosphate (R01641, EC 2.2.1.1). Catalysed by transketolase: AO498_09790, AO498_09795.
D-Ribose 5-phosphate <=> 5-Phospho-alpha-D-ribose 1-diphosphate. ATP + D-Ribose 5-phosphate <=> AMP + 5-Phospho-alpha-D-ribose 1-diphosphate (R01049, EC 2.7.6.1). Catalysed by ribose-phosphate pyrophosphokinase: AO498_06550.
D-Ribose 5-phosphate <=> D-Ribulose 5-phosphate (R01056, EC 5.3.1.6). Catalysed by ribose 5-phosphate isomerase B: AO498_02175.
D-Glyceraldehyde 3-phosphate + Sedoheptulose 7-phosphate <=> D-Erythrose 4-phosphate + D-Fructose 6-phosphate. Sedoheptulose 7-phosphate + D-Glyceraldehyde 3-phosphate <=> D-Erythrose 4-phosphate + D-Fructose 6-phosphate (R08575, EC 2.2.1.2). Catalysed by transaldolase: AO498_06705.
D-Fructose 6-phosphate <=> D-Fructose 1,6-bisphosphate. D-Fructose 1,6-bisphosphate + H2O <=> D-Fructose 6-phosphate + Orthophosphate (R00762, EC 3.1.3.11). Catalysed by fructose-1,6-bisphosphatase I: AO498_00915.
D-Fructose 6-phosphate <=> D-Fructose 1,6-bisphosphate. Diphosphate + D-Fructose 6-phosphate <=> Orthophosphate + D-Fructose 1,6-bisphosphate (R00764, EC 2.7.1.90). Catalysed by ATP-dependent phosphofructokinase / diphosphate-dependent phosphofructokinase: AO498_00560.
2-Oxoadipate <=> Glutaryl-CoA. 2-Oxoadipate + CoA + NAD+ <=> Glutaryl-CoA + CO2 + NADH + H+ (R01933, EC 1.2.1.-). Catalysed by dihydrolipoyl dehydrogenase: AO498_05350, AO498_16420; 2-oxoglutarate dehydrogenase E2 component (dihydrolipoamide succinyltransferase): AO498_05345, AO498_12870.
Glutaryl-CoA <=> Crotonoyl-CoA. Glutaryl-CoA + Electron-transferring flavoprotein <=> Crotonoyl-CoA + Reduced electron-transferring flavoprotein + CO2 (R02488, EC 1.3.8.6). Catalysed by glutaryl-CoA dehydrogenase: AO498_11100.
Indole <=> L-Tryptophan. L-Serine + Indole <=> L-Tryptophan + H2O (R00674, EC 4.2.1.20). Catalysed by tryptophan synthase alpha chain: AO498_14500; tryptophan synthase beta chain: AO498_14505.
L-Arginine <=> Urea + L-Ornithine. L-Arginine + H2O <=> L-Ornithine + Urea (R00551, EC 3.5.3.1). Catalysed by arginase: AO498_09945.
L-Arginine <=> L-Citrulline. L-Arginine + H2O <=> L-Citrulline + Ammonia (R00552, EC 3.5.3.6). Catalysed by arginine deiminase: AO498_07650.
L-Arginine <=> Agmatine. L-Arginine <=> Agmatine + CO2 (R00566, EC 4.1.1.19). Catalysed by arginine decarboxylase: AO498_09955.
Agmatine <=> N-Carbamoylputrescine. Agmatine + H2O <=> N-Carbamoylputrescine + Ammonia (R01416, EC 3.5.3.12). Catalysed by agmatine deiminase: AO498_08495.
Propanoyl-CoA <=> (S)-Methylmalonyl-CoA. ATP + Propanoyl-CoA + HCO3- <=> ADP + Orthophosphate + (S)-Methylmalonyl-CoA (R01859, EC 6.4.1.3). Catalysed by propionyl-CoA carboxylase beta subunit: AO498_00035.
Prephenate <=> 3-(4-Hydroxyphenyl)pyruvate. Prephenate + NAD+ <=> 3-(4-Hydroxyphenyl)pyruvate + CO2 + NADH + H+ (R01728, EC 1.3.1.12). Catalysed by prephenate dehydrogenase: AO498_07600.
Isocitrate <=> Oxalosuccinate. Isocitrate + NADP+ <=> Oxalosuccinate + NADPH + H+ (R01899, EC 1.1.1.42). Catalysed by isocitrate dehydrogenase: AO498_00390, AO498_14615.
Oxalosuccinate <=> 2-Oxoglutarate. Oxalosuccinate <=> 2-Oxoglutarate + CO2 (R00268, EC 1.1.1.42). Catalysed by isocitrate dehydrogenase: AO498_00390, AO498_14615.
(S)-Malate <=> Fumarate. (S)-Malate <=> Fumarate + H2O (R01082, EC 4.2.1.2). Catalysed by fumarate hydratase, class II: fumC (AO498_04125).
D-Glucose 1-phosphate <=> alpha-D-Glucose 6-phosphate (R00959, EC 5.4.2.2). Catalysed by phosphoglucomutase: AO498_10755.
alpha-D-Glucose 6-phosphate <=> beta-D-Glucose 6-phosphate (R02739, EC 5.3.1.9). Catalysed by glucose-6-phosphate isomerase: pgi (AO498_14345).
beta-D-Glucose 6-phosphate <=> D-Glucono-1,5-lactone 6-phosphate. beta-D-Glucose 6-phosphate + NADP+ <=> D-Glucono-1,5-lactone 6-phosphate + NADPH + H+ (R02736, EC 1.1.1.363, 1.1.1.49). Catalysed by glucose-6-phosphate 1-dehydrogenase: AO498_11545.
D-Glucono-1,5-lactone 6-phosphate <=> 6-Phospho-D-gluconate. D-Glucono-1,5-lactone 6-phosphate + H2O <=> 6-Phospho-D-gluconate (R02035, EC 3.1.1.31). Catalysed by 6-phosphogluconolactonase: AO498_11540; 6-phosphogluconolactonase: AO498_14320.
6-Phospho-D-gluconate <=> D-Ribulose 5-phosphate. 6-Phospho-D-gluconate + NADP+ <=> D-Ribulose 5-phosphate + CO2 + NADPH + H+ (R01528, EC 1.1.1.44). Catalysed by 6-phosphogluconate dehydrogenase: AO498_00100.
6-Phospho-D-gluconate <=> D-Ribulose 5-phosphate. 6-Phospho-D-gluconate + NAD+ <=> D-Ribulose 5-phosphate + CO2 + NADH + H+ (R10221, EC 1.1.1.343). Catalysed by 6-phosphogluconate dehydrogenase: AO498_00100.
beta-D-Glucose 6-phosphate <=> D-Glucono-1,5-lactone 6-phosphate. beta-D-Glucose 6-phosphate + NAD+ <=> D-Glucono-1,5-lactone 6-phosphate + NADH + H+ (R10907, EC 1.1.1.363). Catalysed by glucose-6-phosphate 1-dehydrogenase: AO498_11545.
alpha-D-Glucose 6-phosphate <=> beta-D-Fructose 6-phosphate (R02740, EC 5.3.1.9). Catalysed by glucose-6-phosphate isomerase: pgi.
alpha-D-Glucose 6-phosphate <=> D-Fructose 6-phosphate (R13199, EC 5.3.1.9). Catalysed by glucose-6-phosphate isomerase: pgi.
D-Glucose 1-phosphate <=> D-Glucose 6-phosphate (R08639, EC 5.4.2.2). Catalysed by phosphoglucomutase: AO498_10755.
D-Glucose 6-phosphate <=> D-Glucose. ATP + D-Glucose <=> ADP + D-Glucose 6-phosphate (R00299, EC 2.7.1.2). Catalysed by glucokinase: AO498_06070, AO498_11300.
D-Glucono-1,5-lactone <=> D-Gluconic acid. D-Glucono-1,5-lactone + H2O <=> D-Gluconic acid (R01519, EC 3.1.1.17). Catalysed by gluconolactonase: AO498_10905, AO498_15110.
D-Glucose <=> D-Glucono-1,5-lactone. D-Glucose + Ubiquinone <=> D-Glucono-1,5-lactone + Ubiquinol (R06620, EC 1.1.5.2). Catalysed by quinoprotein glucose dehydrogenase: AO498_05215, AO498_10405.
D-Glucose 6-phosphate <=> D-Fructose 6-phosphate (R00771, EC 5.3.1.9). Catalysed by glucose-6-phosphate isomerase: pgi.
1D-myo-Inositol 3-phosphate <=> myo-Inositol. 1D-myo-Inositol 3-phosphate + H2O <=> myo-Inositol + Orthophosphate (R01187, EC 3.1.3.25). Catalysed by myo-inositol-1(or 4)-monophosphatase: AO498_02205.
myo-Inositol <=> 2,4,6/3,5-Pentahydroxycyclohexanone. myo-Inositol + NAD+ <=> 2,4,6/3,5-Pentahydroxycyclohexanone + NADH + H+ (R01183, EC 1.1.1.18). Catalysed by myo-inositol 2-dehydrogenase / D-chiro-inositol 1-dehydrogenase: AO498_04060.
Starch <=> D-Glucose 1-phosphate. Starch + Orthophosphate <=> Amylose + D-Glucose 1-phosphate (R02111, EC 2.4.1.1). Catalysed by glycogen phosphorylase: AO498_02805.
Starch <=> Maltose + Dextrin. Starch <=> Dextrin + Maltose (R02112, EC 3.2.1.1). Catalysed by alpha-amylase: AO498_12460; alpha-amylase: AO498_00860.
Maltodextrin <=> Maltose. Maltodextrin + H2O <=> Maltose (R11262, EC 3.2.1.1). Catalysed by alpha-amylase: AO498_12460; alpha-amylase: AO498_00860.
L-Homoserine <=> O-Succinyl-L-homoserine. Succinyl-CoA + L-Homoserine <=> CoA + O-Succinyl-L-homoserine (R01777, EC 2.3.1.46). Catalysed by homoserine O-acetyltransferase/O-succinyltransferase: AO498_11115.
O-Succinyl-L-homoserine <=> Succinate + L-Cystathionine. O-Succinyl-L-homoserine + L-Cysteine <=> L-Cystathionine + Succinate (R03260, EC 2.5.1.48). Catalysed by cystathionine gamma-synthase: AO498_16480.
Succinate <=> Succinyl-CoA. ATP + Succinate + CoA <=> ADP + Orthophosphate + Succinyl-CoA (R00405, EC 6.2.1.5). Catalysed by succinyl-CoA synthetase alpha subunit: AO498_06085; succinyl-CoA synthetase beta subunit: sucC (AO498_12700).
Succinate <=> Fumarate. Quinone + Succinate <=> Hydroquinone + Fumarate (R02164, EC 1.3.5.1). Catalysed by succinate dehydrogenase flavoprotein subunit: sdhA (AO498_16125); succinate dehydrogenase iron-sulfur subunit: AO498_16120; succinate dehydrogenase cytochrome b subunit: AO498_16130.
L-Threonine <=> Glycine. L-Threonine <=> Glycine + Acetaldehyde (R00751, EC 4.1.2.48). Catalysed by threonine aldolase: AO498_16440.
L-Threonine <=> 2-Oxobutanoate. L-Threonine <=> 2-Oxobutanoate + Ammonia (R00996, EC 4.3.1.19). Catalysed by threonine dehydratase: AO498_03765.
(3R,2'S)-Myxol 2'-alpha-L-fucoside <=> (3S,2'S)-4-Ketomyxol 2'-alpha-L-fucoside. (3R,2'S)-Myxol 2'-alpha-L-fucoside + 2 Reduced acceptor + 2 Oxygen <=> (3S,2'S)-4-Ketomyxol 2'-alpha-L-fucoside + 2 Acceptor + 3 H2O (R07557, EC 1.14.99.64). Catalysed by beta-carotene/zeaxanthin 4-ketolase: AO498_03135.
Links Echinenone and 3'-Hydroxyechinenone. Echinenone + 2 Reduced ferredoxin + H+ + Oxygen <=> 3'-Hydroxyechinenone + 2 Oxidized ferredoxin + H2O (R07561, EC 1.14.15.24). Catalysed by beta-carotene 3-hydroxylase: AO498_03170.
Links 3'-Hydroxyechinenone and Phoenicoxanthin. 3'-Hydroxyechinenone + 2 Reduced acceptor + 2 Oxygen <=> Phoenicoxanthin + 2 Acceptor + 3 H2O (R07566, EC 1.14.99.64). Catalysed by beta-carotene/zeaxanthin 4-ketolase: AO498_03135.
Links 3'-Hydroxyechinenone and Adonixanthin. 3'-Hydroxyechinenone + 2 Reduced ferredoxin + H+ + Oxygen <=> Adonixanthin + 2 Oxidized ferredoxin + H2O (R07569, EC 1.14.15.24). Catalysed by beta-carotene 3-hydroxylase: AO498_03170.
Adonixanthin <=> Astaxanthin. Adonixanthin + 2 Reduced acceptor + 2 Oxygen <=> Astaxanthin + 2 Acceptor + 3 H2O (R07573, EC 1.14.99.64). Catalysed by beta-carotene/zeaxanthin 4-ketolase: AO498_03135.
Echinenone <=> 3-Hydroxyechinenone. Echinenone + 2 Reduced ferredoxin + H+ + Oxygen <=> 3-Hydroxyechinenone + 2 Oxidized ferredoxin + H2O (R07562, EC 1.14.15.24). Catalysed by beta-carotene 3-hydroxylase: AO498_03170.
3-Hydroxyechinenone <=> Phoenicoxanthin. 3-Hydroxyechinenone + 2 Reduced acceptor + 2 Oxygen <=> Phoenicoxanthin + 2 Acceptor + 3 H2O (R07567, EC 1.14.99.63). Catalysed by beta-carotene/zeaxanthin 4-ketolase: AO498_03135.
3-Hydroxyechinenone <=> Adonixanthin. 3-Hydroxyechinenone + 2 Reduced ferredoxin + H+ + Oxygen <=> Adonixanthin + 2 Oxidized ferredoxin + H2O (R07570, EC 1.14.15.24). Catalysed by beta-carotene 3-hydroxylase: AO498_03170.
Zeaxanthin <=> Adonixanthin. Zeaxanthin + 2 Reduced acceptor + 2 Oxygen <=> Adonixanthin + 2 Acceptor + 3 H2O (R07571, EC 1.14.99.64). Catalysed by beta-carotene/zeaxanthin 4-ketolase: AO498_03135.
Links beta-Cryptoxanthin and 3'-Hydroxyechinenone. beta-Cryptoxanthin + 2 Reduced acceptor + 2 Oxygen <=> 3'-Hydroxyechinenone + 2 Acceptor + 3 H2O (R07564, EC 1.14.99.63). Catalysed by beta-carotene/zeaxanthin 4-ketolase: AO498_03135.
beta-Cryptoxanthin <=> 3-Hydroxyechinenone. beta-Cryptoxanthin + 2 Reduced acceptor + 2 Oxygen <=> 3-Hydroxyechinenone + 2 Acceptor + 3 H2O (R07565, EC 1.14.99.64). Catalysed by beta-carotene/zeaxanthin 4-ketolase: AO498_03135.
Penicillin <=> 6-Aminopenicillanate. Penicillin + H2O <=> Carboxylate + 6-Aminopenicillanate (R02170, EC 3.5.1.11). Catalysed by penicillin G amidase: AO498_05990, AO498_12780, AO498_14180.
Fe-coproporphyrin III <=> Coproporphyrin III. Fe-coproporphyrin III + 2 H+ <=> Coproporphyrin III + Fe2+ (R11329, EC 4.99.1.9). Catalysed by protoporphyrin/coproporphyrin ferrochelatase: AO498_01170.
Aminofructose 6-phosphate <=> Iminoerythrose 4-phosphate. Aminofructose 6-phosphate + D-Ribose 5-phosphate <=> Iminoerythrose 4-phosphate + Sedoheptulose 7-phosphate (R06590, EC 2.2.1.1). Catalysed by transketolase: AO498_09790, AO498_09795.
4,4'-Diaponeurosporene <=> 4,4'-Diaponeurosporenic acid. 4,4'-Diaponeurosporene + 3 Reduced acceptor + 3 Oxygen <=> 4,4'-Diaponeurosporenic acid + 3 Acceptor + 4 H2O (R07654). Catalysed by diapolycopene oxygenase: AO498_02085.
4,4'-Diapolycopene <=> 4,4'-Diapolycopenedial. 4,4'-Diapolycopene + 4 Reduced acceptor + 4 Oxygen <=> 4,4'-Diapolycopenedial + 4 Acceptor + 6 H2O (R09671, EC 1.14.99.44). Catalysed by diapolycopene oxygenase: AO498_02085.
AMP <=> ADP. ATP + AMP <=> 2 ADP (R00127, EC 2.7.4.3). Catalysed by adenylate kinase: AO498_00770.
IMP <=> 1-(5'-Phosphoribosyl)-5-formamido-4-imidazolecarboxamide. IMP + H2O <=> 1-(5'-Phosphoribosyl)-5-formamido-4-imidazolecarboxamide (R01127, EC 3.5.4.10). Catalysed by phosphoribosylaminoimidazolecarboxamide formyltransferase / IMP cyclohydrolase: AO498_15020.
IMP <=> Xanthosine 5'-phosphate. IMP + NAD+ + H2O <=> Xanthosine 5'-phosphate + NADH + H+ (R01130, EC 1.1.1.205). Catalysed by IMP dehydrogenase: AO498_04495.
Xanthosine 5'-phosphate <=> Xanthine. Xanthosine 5'-phosphate + Diphosphate <=> Xanthine + 5-Phospho-alpha-D-ribose 1-diphosphate (R02142, EC 2.4.2.8). Catalysed by hypoxanthine phosphoribosyltransferase: AO498_00775.
Xanthosine 5'-phosphate <=> Xanthosine. Xanthosine 5'-phosphate + H2O <=> Xanthosine + Orthophosphate (R02719, EC 3.1.3.5). Catalysed by 5'/3'-nucleotidase: AO498_12505.
Xanthosine <=> Xanthine. Xanthosine + Orthophosphate <=> Xanthine + alpha-D-Ribose 1-phosphate (R02297, EC 2.4.2.1). Catalysed by purine-nucleoside phosphorylase: AO498_04850.
L-Asparagine <=> L-Aspartate. L-Asparagine + H2O <=> L-Aspartate + Ammonia (R00485, EC 3.5.1.1). Catalysed by L-asparaginase: AO498_16045.
Sulfate <=> Adenylyl sulfate. ATP + Sulfate <=> Diphosphate + Adenylyl sulfate (R00529, EC 2.7.7.4). Catalysed by sulfate adenylyltransferase subunit 1: AO498_01255; sulfate adenylyltransferase subunit 2: AO498_01260.
L-Asparagine <=> L-Aspartate. ATP + L-Aspartate + L-Glutamine + H2O <=> AMP + Diphosphate + L-Asparagine + L-Glutamate (R00578, EC 6.3.5.4). Catalysed by asparagine synthase (glutamine-hydrolysing): AO498_03010, AO498_14005, AO498_14060.
N-Acetylornithine <=> L-Ornithine. N-Acetylornithine + H2O <=> Acetate + L-Ornithine (R00669, EC 3.5.1.16). Catalysed by acetylornithine deacetylase: AO498_11135.
Ethanol <=> Acetaldehyde. Ethanol + NADP+ <=> Acetaldehyde + NADPH + H+ (R00746, EC 1.1.1.2). Catalysed by alcohol dehydrogenase (NADP+): AO498_10460.
5-Phosphoribosylamine <=> 5-Phospho-alpha-D-ribose 1-diphosphate. 5-Phosphoribosylamine + Diphosphate + L-Glutamate <=> L-Glutamine + 5-Phospho-alpha-D-ribose 1-diphosphate + H2O (R01072, EC 2.4.2.14). Catalysed by amidophosphoribosyltransferase: AO498_08350.
L-Leucine <=> 4-Methyl-2-oxopentanoate. L-Leucine + H2O + NAD+ <=> 4-Methyl-2-oxopentanoate + Ammonia + NADH + H+ (R01088, EC 1.4.1.9). Catalysed by leucine dehydrogenase: AO498_01490.
L-Leucine <=> 4-Methyl-2-oxopentanoate. L-Leucine + 2-Oxoglutarate <=> 4-Methyl-2-oxopentanoate + L-Glutamate (R01090, EC 2.6.1.42). Catalysed by branched-chain amino acid aminotransferase: AO498_06115, AO498_12295.
Butanoyl-CoA <=> Crotonoyl-CoA. Butanoyl-CoA + FAD <=> FADH2 + Crotonoyl-CoA (R01175, EC 1.3.8.7). Catalysed by acyl-CoA dehydrogenase: AO498_10595.
alpha-D-Glucose <=> beta-D-Glucose (R01602, EC 5.1.3.3). Catalysed by aldose 1-epimerase: AO498_00090.
beta-D-Glucose <=> beta-D-Glucose 6-phosphate. ATP + beta-D-Glucose <=> ADP + beta-D-Glucose 6-phosphate (R01600, EC 2.7.1.2). Catalysed by glucokinase: AO498_06070, AO498_11300.
beta-D-Glucose <=> beta-D-Glucose 6-phosphate. Polyphosphate + beta-D-Glucose <=> Polyphosphate + beta-D-Glucose 6-phosphate (R02187, EC 2.7.1.63). Catalysed by polyphosphate glucokinase: AO498_11550.
alpha-D-Glucose <=> alpha-D-Glucose 6-phosphate. ATP + alpha-D-Glucose <=> ADP + alpha-D-Glucose 6-phosphate (R01786, EC 2.7.1.2). Catalysed by glucokinase: AO498_06070, AO498_11300.
alpha-D-Glucose <=> alpha-D-Glucose 6-phosphate. Polyphosphate + alpha-D-Glucose <=> Polyphosphate + alpha-D-Glucose 6-phosphate (R02189, EC 2.7.1.63). Catalysed by polyphosphate glucokinase: AO498_11550.
N-Acetylornithine <=> N-Acetyl-L-glutamate 5-semialdehyde. N-Acetylornithine + 2-Oxoglutarate <=> N-Acetyl-L-glutamate 5-semialdehyde + L-Glutamate (R02283, EC 2.6.1.11). Catalysed by acetylornithine/N-succinyldiaminopimelate aminotransferase: AO498_11150.
Prunasin <=> Mandelonitrile. Prunasin + H2O <=> Mandelonitrile + D-Glucose (R02558, EC 3.2.1.21). Catalysed by beta-glucosidase: AO498_08400, AO498_15075, AO498_15615.
Prunasin <=> Amygdalin. Prunasin + D-Glucose <=> Amygdalin + H2O (R02985, EC 3.2.1.21). Catalysed by beta-glucosidase: AO498_08400, AO498_15075, AO498_15615.
(S)-3-Hydroxybutanoyl-CoA <=> Crotonoyl-CoA. (S)-3-Hydroxybutanoyl-CoA <=> Crotonoyl-CoA + H2O (R03026, EC 4.2.1.150). Catalysed by short-chain-enoyl-CoA hydratase: AO498_14620.
(S)-2-Methylbutanoyl-CoA <=> 2-Methylbut-2-enoyl-CoA. (S)-2-Methylbutanoyl-CoA + Acceptor <=> 2-Methylbut-2-enoyl-CoA + Reduced acceptor (R03172, EC 1.3.8.7). Catalysed by acyl-CoA dehydrogenase: AO498_10595.
5-Phosphoribosylamine <=> 5'-Phosphoribosylglycinamide. ATP + 5-Phosphoribosylamine + Glycine <=> ADP + Orthophosphate + 5'-Phosphoribosylglycinamide (R04144, EC 6.3.4.13). Catalysed by phosphoribosylamine---glycine ligase: AO498_08555.
5'-Phosphoribosylglycinamide <=> 5'-Phosphoribosyl-N-formylglycinamide. 10-Formyltetrahydrofolate + 5'-Phosphoribosylglycinamide <=> Tetrahydrofolate + 5'-Phosphoribosyl-N-formylglycinamide (R04325, EC 2.1.2.2). Catalysed by phosphoribosylglycinamide formyltransferase 1: AO498_14985.
5'-Phosphoribosyl-N-formylglycinamide <=> 2-(Formamido)-N1-(5'-phosphoribosyl)acetamidine. ATP + 5'-Phosphoribosyl-N-formylglycinamide + L-Glutamine + H2O <=> ADP + Orthophosphate + 2-(Formamido)-N1-(5'-phosphoribosyl)acetamidine + L-Glutamate (R04463, EC 6.3.5.3). Catalysed by phosphoribosylformylglycinamidine synthase: AO498_07330.
2-(Formamido)-N1-(5'-phosphoribosyl)acetamidine <=> Aminoimidazole ribotide. ATP + 2-(Formamido)-N1-(5'-phosphoribosyl)acetamidine <=> ADP + Orthophosphate + Aminoimidazole ribotide (R04208, EC 6.3.3.1). Catalysed by phosphoribosylformylglycinamidine cyclo-ligase: AO498_01315.
Aminoimidazole ribotide <=> 5-Carboxyamino-1-(5-phospho-D-ribosyl)imidazole. ATP + Aminoimidazole ribotide + HCO3- <=> ADP + Orthophosphate + 5-Carboxyamino-1-(5-phospho-D-ribosyl)imidazole (R07404, EC 6.3.4.18). Catalysed by 5-(carboxyamino)imidazole ribonucleotide synthase: AO498_03620.
5-Carboxyamino-1-(5-phospho-D-ribosyl)imidazole <=> 1-(5-Phospho-D-ribosyl)-5-amino-4-imidazolecarboxylate (R07405, EC 5.4.99.18). Catalysed by 5-(carboxyamino)imidazole ribonucleotide mutase: AO498_03625.
1-(5-Phospho-D-ribosyl)-5-amino-4-imidazolecarboxylate <=> 1-(5'-Phosphoribosyl)-5-amino-4-(N-succinocarboxamide)-imidazole. ATP + 1-(5-Phospho-D-ribosyl)-5-amino-4-imidazolecarboxylate + L-Aspartate <=> ADP + Orthophosphate + 1-(5'-Phosphoribosyl)-5-amino-4-(N-succinocarboxamide)-imidazole (R04591, EC 6.3.2.6). Catalysed by phosphoribosylaminoimidazole-succinocarboxamide synthase: AO498_10140.
1-(5'-Phosphoribosyl)-5-amino-4-(N-succinocarboxamide)-imidazole <=> 1-(5'-Phosphoribosyl)-5-amino-4-imidazolecarboxamide. 1-(5'-Phosphoribosyl)-5-amino-4-(N-succinocarboxamide)-imidazole <=> Fumarate + 1-(5'-Phosphoribosyl)-5-amino-4-imidazolecarboxamide (R04559, EC 4.3.2.2). Catalysed by adenylosuccinate lyase: AO498_15425.
1-(5'-Phosphoribosyl)-5-amino-4-imidazolecarboxamide <=> 1-(5'-Phosphoribosyl)-5-formamido-4-imidazolecarboxamide. 10-Formyltetrahydrofolate + 1-(5'-Phosphoribosyl)-5-amino-4-imidazolecarboxamide <=> Tetrahydrofolate + 1-(5'-Phosphoribosyl)-5-formamido-4-imidazolecarboxamide (R04560, EC 2.1.2.3). Catalysed by phosphoribosylaminoimidazolecarboxamide formyltransferase / IMP cyclohydrolase: AO498_15020.
2-Octaprenyl-6-methoxy-1,4-benzoquinone <=> 2-Octaprenyl-3-methyl-6-methoxy-1,4-benzoquinone. 2-Octaprenyl-6-methoxy-1,4-benzoquinone + S-Adenosyl-L-methionine <=> 2-Octaprenyl-3-methyl-6-methoxy-1,4-benzoquinone + S-Adenosyl-L-homocysteine (R04990). Catalysed by demethylmenaquinone methyltransferase / 2-methoxy-6-polyprenyl-1,4-benzoquinol methylase: AO498_04905.
D-Fructose <=> D-Fructose 6-phosphate. ATP + D-Fructose <=> ADP + D-Fructose 6-phosphate (R00760, EC 2.7.1.4). Catalysed by fructokinase: AO498_12905.
Sucrose <=> D-Fructose. Sucrose + H2O <=> D-Fructose + D-Glucose (R00801, EC 3.2.1.20). Catalysed by alpha-glucosidase: AO498_12485.
(S)-3-Methyl-2-oxopentanoic acid + Enzyme N6-(lipoyl)lysine <=> [Dihydrolipoyllysine-residue (2-methylpropanoyl)transferase] S-(2-methylbutanoyl)dihydrolipoyllysine + CO2 (R04225, EC 1.2.4.4). Catalysed by 2-oxoisovalerate dehydrogenase E1 component: AO498_16750.
Prephytoene diphosphate <=> all-trans-Phytoene + Diphosphate (R07270, EC 2.5.1.32). Catalysed by 15-cis-phytoene synthase: AO498_03150.
Enzyme N6-(dihydrolipoyl)lysine + NAD+ <=> Enzyme N6-(lipoyl)lysine + NADH + H+ (R07618, EC 1.8.1.4). Catalysed by dihydrolipoyl dehydrogenase: AO498_05350, AO498_16420.

[Other genes on the map]
AO498_03375: hypothetical protein [K00491; EC 1.14.14.47]
AO498_08490: acyltransferase [K12251; EC 3.5.1.53]
AO498_04965: hypothetical protein [K21162]
AO498_04975: hypothetical protein [K21162]
AO498_04980: hypothetical protein [K21162]

[Modules complete in this genome]
Lysine biosynthesis, DAP aminotransferase pathway, aspartate => lysine (M00527)
Valine/isoleucine biosynthesis, pyruvate => valine / 2-oxobutanoate => isoleucine (M00019)
Tryptophan biosynthesis, chorismate => tryptophan (M00023)
Histidine biosynthesis, PRPP => histidine (M00026)
Threonine biosynthesis, aspartate => homoserine => threonine (M00018)
Heme biosynthesis, plants and bacteria, glutamate => heme (M00121)
Lycopene biosynthesis, geranylgeranyl-PP => lycopene (M00097)
Leucine biosynthesis, 2-oxoisovalerate => 2-oxoisocaproate (M00432)
dTDP-L-Rha biosynthesis, Glc-1P => dTDP-L-Rha (M00793)
Astaxanthin biosynthesis, beta-carotene => astaxanthin (M01044)
Zeaxanthin biosynthesis, lycopene => beta-carotene => zeaxanthin (M01045)

[Related pathways]
Glycolysis / Gluconeogenesis; Citrate cycle (TCA cycle); Pentose phosphate pathway; Ascorbate and aldarate metabolism; Ubiquinone and other terpenoid-quinone biosynthesis; Arginine biosynthesis; Purine metabolism; Alanine, aspartate and glutamate metabolism; Glycine, serine and threonine metabolism; Monobactam biosynthesis; Cysteine and methionine metabolism; Valine, leucine and isoleucine degradation; Valine, leucine and isoleucine biosynthesis; Lysine biosynthesis; Carbapenem biosynthesis; Histidine metabolism; Tryptophan metabolism; Phenylalanine, tyrosine and tryptophan biosynthesis; Novobiocin biosynthesis; Cyanoamino acid metabolism; Starch and sucrose metabolism; Streptomycin biosynthesis; Polyketide sugar unit biosynthesis; Acarbose and validamycin biosynthesis; Glycerophospholipid metabolism; alpha-Linolenic acid metabolism; Glyoxylate and dicarboxylate metabolism; Butanoate metabolism; Riboflavin metabolism; Pantothenate and CoA biosynthesis; Porphyrin metabolism; Terpenoid backbone biosynthesis; Carotenoid biosynthesis; Biosynthesis of various plant secondary metabolites
